A KEGG organism pathway
Organism: Alpha proteobacterium HIMB59 (Prokaryotes > Bacteria > Alphaproteobacteria > unclassified Pelagibacteraceae)
Projected from a reference pathway through KEGG orthologs, so not all of it need apply to this organism.

Reaction sequence 1
(1) Carbamoyl phosphate + L-Ornithine => L-Citrulline. Carbamoyl phosphate + L-Ornithine <=> Orthophosphate + L-Citrulline (R01398, EC 2.1.3.3). Catalysed by ornithine carbamoyltransferase: HIMB59_00000970.
(2) L-Citrulline + L-Aspartate => N-(L-Arginino)succinate. ATP + L-Citrulline + L-Aspartate <=> AMP + Diphosphate + N-(L-Arginino)succinate (R01954, EC 6.3.4.5). Catalysed by argininosuccinate synthase: HIMB59_00003270.
(3) N-(L-Arginino)succinate => L-Arginine + Fumarate. N-(L-Arginino)succinate <=> Fumarate + L-Arginine (R01086, EC 4.3.2.1). Catalysed by argininosuccinate lyase: HIMB59_00007220.

Reaction sequence 2 (genes listed for only part of it)
(1) L-Glutamate => N-Acetyl-L-glutamate. Reaction R00259. No gene is listed for this step.
(2) N-Acetyl-L-glutamate => N-Acetyl-L-glutamate 5-phosphate. ATP + N-Acetyl-L-glutamate <=> ADP + N-Acetyl-L-glutamate 5-phosphate (R02649, EC 2.7.2.8). Catalysed by acetylglutamate kinase: HIMB59_00011850.
(3) N-Acetyl-L-glutamate 5-phosphate => N-Acetyl-L-glutamate 5-semialdehyde. N-Acetyl-L-glutamate 5-semialdehyde + Orthophosphate + NADP+ <=> N-Acetyl-L-glutamate 5-phosphate + NADPH + H+ (R03443, EC 1.2.1.38). Catalysed by N-acetyl-gamma-glutamyl-phosphate reductase: HIMB59_00011860.
(4) N-Acetyl-L-glutamate 5-semialdehyde => N-Acetylornithine. N-Acetylornithine + 2-Oxoglutarate <=> N-Acetyl-L-glutamate 5-semialdehyde + L-Glutamate (R02283, EC 2.6.1.11). Catalysed by acetylornithine/N-succinyldiaminopimelate aminotransferase: HIMB59_00011840.
(5) N-Acetylornithine + Carbamoyl phosphate => N-Acetyl-L-citrulline. Reaction R07245. No gene is listed for this step.
(6) N-Acetyl-L-citrulline => L-Citrulline. Reaction R09107. No gene is listed for this step.
(7) L-Citrulline + L-Aspartate => N-(L-Arginino)succinate. Reaction R01954 (HIMB59_00003270), as in step 2 of reaction sequence 1.
(8) N-(L-Arginino)succinate => L-Arginine + Fumarate. Reaction R01086 (HIMB59_00007220), as in step 3 of reaction sequence 1.

Reaction sequence 3 (genes listed for only part of it)
(1) Ammonia => L-Glutamine. ATP + L-Glutamate + Ammonia <=> ADP + Orthophosphate + L-Glutamine (R00253, EC 6.3.1.2). Catalysed by glutamine synthetase: HIMB59_00000070, HIMB59_00008340, HIMB59_00010750, HIMB59_00012940, HIMB59_00013120, HIMB59_00013170, HIMB59_00013230.
(2) L-Glutamine => Carbamoyl phosphate. 2 ATP + L-Glutamine + HCO3- + H2O <=> 2 ADP + Orthophosphate + L-Glutamate + Carbamoyl phosphate (R00575, EC 6.3.5.5). Catalysed by carbamoyl-phosphate synthase large subunit: HIMB59_00009480; carbamoyl-phosphate synthase small subunit: HIMB59_00009490.
(3) Carbamoyl phosphate => L-Citrulline. Reaction R01398 (HIMB59_00000970), as in step 1 of reaction sequence 1.
(4) L-Citrulline => N-(L-Arginino)succinate. Reaction R01954 (HIMB59_00003270), as in step 2 of reaction sequence 1.
(5) N-(L-Arginino)succinate => L-Arginine. Reaction R01086 (HIMB59_00007220), as in step 3 of reaction sequence 1.
(6) L-Arginine => CO2 + Ammonia. Reaction R13308. No gene is listed for this step.

Further reactions
- L-Glutamine => Ammonia. L-Glutamine + H2O <=> L-Glutamate + Ammonia (R00256, EC 3.5.1.2, 6.3.5.5). Catalysed by carbamoyl-phosphate synthase large subunit: HIMB59_00009480; carbamoyl-phosphate synthase small subunit: HIMB59_00009490; phosphoribosylformylglycinamidine synthase subunit PurQ / glutaminase: HIMB59_00015220.
- 2-Oxoglutarate => L-Glutamate. L-Aspartate + 2-Oxoglutarate <=> Oxaloacetate + L-Glutamate (R00355, EC 2.6.1.1). Catalysed by aspartate aminotransferase: HIMB59_00008190, HIMB59_00011250.

This pathway is Arginine biosynthesis - Alpha proteobacterium HIMB59.
KEGG pathway apc00220
Class: Metabolism > Amino acid metabolism

Modules complete in this genome
- Arginine biosynthesis, ornithine => arginine (M00844)
